malonate degradation I (biotin-independent) in an organism or community that the file does not name
Subsystem of metaCyc (sthiele/pyasp), a genome-scale metabolic model of an organism or community that the file does not name. It holds 3 reactions.
The model file names no subsystems; reactions are grouped by the subsystem or pathway that their identifiers have in BiGG, VMH, KEGG or MetaCyc, so a group may be only a fragment of its pathway.

1. [Acyl-carrier protein] S-malonyltransferase
   malonyl-CoA: C24H33N7O19P3S + a malonate decarboxylase (thiol form): <=> coenzyme A: C21H32N7O16P3S + a malonate decarboxylase (malonyl form):  (CCO-CYTOSOL)

2. ACP transferase
   a malonate decarboxylase (acetyl form): + malonate: C3H2O4 <=> a malonate decarboxylase (malonyl form): + acetate: C2H3O2  (CCO-CYTOSOL)

3. MdcD,E
   a malonate decarboxylase (malonyl form): + H+: H <=> a malonate decarboxylase (acetyl form): + CO2: CO2  (CCO-CYTOSOL)